AGORA2 Escherichia coli MP021017 10: Aminosugar metabolism
Organism: Escherichia coli MP021017 10
18 reactions and 32 genes.

- N-acetylneuraminate → N-acetyl-D-mannosamine + Pyruvate in the cytosol. N-Acetylneuraminate lyase (EC 4.1.3.3), encoded by (ECMP02101710_RS05355 or WP_000224714.1) or (WP_000224714.1 or ECMP02101710_RS05355).
- N-acetyl-D-mannosamine + ATP → N-acetyl-D-mannosamine 6-phosphate(2-) + ADP + proton in the cytosol. N-Acetyl-D-Mannosamine Kinase (EC 2.7.1.60), encoded by ECMP02101710_RS05370 or WP_000209017.1.
- N-acetyl-D-mannosamine 6-phosphate(2-) ⇌ N-acetyl-D-glucosamine 6-phosphate(2-) in the cytosol. N-acetylmannosamine 6-phosphate epimerase (EC 5.1.3.9), encoded by ECMP02101710_RS05365 or WP_001331661.1.
- N-acetyl-D-glucosamine 6-phosphate(2-) ⇌ N-Acetyl-D-glucosamine 1-phosphate in the cytosol. Phosphoacetylglucosamine Mutase (EC 5.4.2.3), encoded by WP_001412351.1 or WP_000090615.1 or ECMP02101710_RS21700.
- N-Acetyl-D-glucosamine 1-phosphate + proton + UTP → Diphosphate + UDP-N-acetyl-alpha-D-glucosamine(2-) in the cytosol. UDP-N-Acetylglucosamine Diphosphorylase (EC 2.7.7.23), encoded by 1116064.3.4487_5_4.peg.
- UDP-N-acetyl-alpha-D-glucosamine(2-) ⇌ UDP-N-acetyl-D-mannosamine in the cytosol. UDP-N-acetylglucosamine 2-epimerase (EC 5.1.3.14), encoded by WP_001411839.1 or ECMP02101710_RS02540.
- Water + 2 Nicotinamide adenine dinucleotide + UDP-N-acetyl-D-mannosamine → 3 proton + 2 Nicotinamide adenine dinucleotide - reduced + UDP-N-acetyl-D-mannosaminouronate in the cytosol. UDP-N-acetyl-D-mannosamine oxidoreductase (EC 1.1.1.336), encoded by ECMP02101710_RS02535 or WP_001694358.1.
- Water + UDP-N-acetyl-alpha-D-glucosamine(2-) ⇌ N-acetyl-D-mannosamine + proton + UDP in the cytosol. UDP-N-acetyl-D-glucosamine 2-epimerase (Hydrolysis) (EC 3.2.1.183, 5.1.3.14, 5.1.3.7), encoded by WP_001411839.1 or ECMP02101710_RS02540.
- N-acetyl-D-mannosamine + hydrogenphosphate ⇌ N-acetyl-D-mannosamine 6-phosphate(2-) + Water in the cytosol. N-Acetyl-D-mannosamine 6-phosphate hydrolase, encoded by WP_001301338.1.
- UDP-N-acetyl-alpha-D-glucosamine(2-) ⇌ UDP-N-acetyl-D-galactosamine(2-) in the cytosol. UDP-N-Acetylglucosamine 4-Epimerase (EC 5.1.3.7), encoded by ECMP02101710_RS18455 or (ECMP02101710_RS18455 or ECMP02101710_RS11715 or WP_001265438.1).
- (R)-3-Hydroxytetradecanoyl-[acyl-carrier protein] + UDP-N-acetyl-alpha-D-glucosamine(2-) ⇌ acyl carrier protein + UDP-3-O-(3-hydroxytetradecanoyl)-N-acetylglucosamine in the cytosol. UDP-N-acetylglucosamine acyltransferase (EC 2.3.1.129), encoded by ECMP02101710_RS20745 or WP_000565966.1.
- Phosphoenolpyruvate + UDP-N-acetyl-alpha-D-glucosamine(2-) ⇌ hydrogenphosphate + UDP-N-acetyl-3-O-(1-carboxyvinyl)-D-glucosamine in the cytosol. UDP-N-acetylglucosamine 1-carboxyvinyltransferase (EC 2.5.1.7), encoded by WP_000357259.1 or ECMP02101710_RS05495.
- N-acetyl-D-glucosamine 6-phosphate(2-) + Water → Acetate + D-Glucosamine 6-phosphate in the cytosol. N-Acetylglucosamine-6-Phosphate Deacetylase (EC 3.5.1.25), encoded by WP_001411367.1 or WP_001693824.1 or ECMP02101710_RS18865.
- D-Glucosamine 6-phosphate + Water → D-Fructose 6-phosphate + Ammonium in the cytosol. Glucosamine-6-Phosphate Deaminase (EC 3.5.99.6), encoded by ECMP02101710_RS18860 or WP_001693825.1 or WP_001411770.1.
- D-Fructose 6-phosphate + L-glutamine → D-Glucosamine 6-phosphate + L-glutamate in the cytosol. Glutamine-Fructose-6-Phosphate Transaminase (EC 2.6.1.16), encoded by 1116064.3.4486.peg.
- N,N-diacetylchitobiose + Water ⇌ 2 N-acetyl-D-glucosamine in the cytosol. Hexosaminidase (EC 3.2.1.52), encoded by WP_001693910.1.
- UDP-glucosamine ⇌ UDP-galactosamine in the cytosol. UDPglucosamine 4-epimerase, encoded by ECMP02101710_RS18455 or ECMP02101710_RS11715 or WP_001265438.1.
- ATP + D-Glucosamine → ADP + D-Glucosamine 6-phosphate + proton in the cytosol. Hexokinase (D-Glucosamine:ATP) (EC 2.7.1.1, 2.7.1.8), encoded by WP_001694090.1 or ECMP02101710_RS10990.

Genes: WP_001412351.1, WP_000090615.1, ECMP02101710_RS21700, ECMP02101710_RS05355, WP_000224714.1, WP_001411367.1, WP_001693824.1, ECMP02101710_RS18865, WP_001693910.1, ECMP02101710_RS05365, WP_001331661.1, ECMP02101710_RS05370, WP_000209017.1, WP_001301338.1, ECMP02101710_RS18455, ECMP02101710_RS11715, WP_001265438.1, ECMP02101710_RS18860, WP_001693825.1, WP_001411770.1, 1116064.3.4486.peg, WP_001694090.1, ECMP02101710_RS10990, ECMP02101710_RS02535, WP_001694358.1, WP_001411839.1, ECMP02101710_RS02540, ECMP02101710_RS20745, WP_000565966.1, WP_000357259.1, ECMP02101710_RS05495, 1116064.3.4487_5_4.peg